Path2Models BMID000000140692: Methane metabolism
Organism: Ignicoccus hospitalis (strain KIN4/I / DSM 18386 / JCM 14125)
20 reactions and 28 genes.
The model assigns no subsystems; reactions are grouped by the KEGG pathway of their KEGG reaction, so a group may be only a fragment of its pathway. Arrows are two-way because the pipeline did not curate directions.

1. D-fructose-1,6-bisphosphate D-glyceraldehyde-3-phosphate-lyase (glycerone-phosphate-forming), EC 4.1.2.13
   D-fructofuranose 1,6-bisphosphate(4-) ⇌ D-glyceraldehyde 3-phosphate + glycerone phosphate  (intracellular)
   Genes: fbp
   KEGG R01068, R01070

2. D-Fructose-1,6-bisphosphate 1-phosphohydrolase, EC 3.1.3.11
   H2O + D-fructofuranose 1,6-bisphosphate(4-) ⇌ beta-D-fructofuranose 6-phosphate(2-) + phosphate  (intracellular)
   Genes: fbp
   KEGG R00762, R04780

3. D-arabino-hex-3-ulose-6-phosphate isomerase, EC 5.3.1.27
   beta-D-fructofuranose 6-phosphate(2-) ⇌ D-arabino-hex-3-ulose 6-phosphate(2-)  (intracellular)
   Genes: hxlB
   KEGG R05339, R09780

4. D-arabino-hex-3-ulose-6-phosphate formaldehyde-lyase (D-ribulose-5-phosphate-forming), EC 4.1.2.-, 4.1.2.43
   D-ribulose 5-phosphate(2-) + formaldehyde ⇌ D-arabino-hex-3-ulose 6-phosphate(2-)  (intracellular)
   Genes: IGNI_RS01390
   KEGG R05338

5. ATP:D-fructose-6-phosphate 1-phosphotransferase, EC 2.7.1.11
   H(+) + D-fructofuranose 1,6-bisphosphate(4-) + ADP ⇌ ATP + beta-D-fructofuranose 6-phosphate(2-)  (intracellular)
   Genes: fbp
   KEGG R00756, R04779

6. Acetate:CoA ligase (AMP-forming), EC 6.2.1.1
   diphosphate(3-) + AMP + acetyl-CoA(4-) ⇌ CoA + acetate + ATP  (intracellular)
   Genes: Igni_0256
   KEGG R00235

7. O-phospho-L-serine phosphohydrolase, EC 3.1.3.2, 3.1.3.26, 3.1.3.3, 3.1.3.8
   H2O + O-phospho-L-serine ⇌ L-serine + phosphate  (intracellular)
   Genes: IGNI_RS01255 or IGNI_RS07915
   KEGG R00582

8. 5,10-Methylenetetrahydrofolate:glycine hydroxymethyltransferase, EC 2.1.2.1
   (6R)-5,10-methylenetetrahydrofolate + H2O + glycine ⇌ L-serine + (6S)-5,6,7,8-tetrahydrofolate  (intracellular)
   Genes: glyA or MetaCyc_GHYN_1122_MONOMER
   KEGG R00945

9. 5,10-methylenetetrahydromethanopterin:glycine hydroxymethyltransferase, EC 2.1.2.-, 2.1.2.1
   H2O + glycine + 5,10-methylenetetrahydromethanopterin(3-) ⇌ L-serine + 5,6,7,8-tetrahydromethanopterin(3-)  (intracellular)
   Genes: glyA
   KEGG R09099

10. L-Serine:glyoxylate aminotransferase, EC 2.6.1.45
   L-serine + glyoxylate ⇌ glycine + 3-hydroxypyruvate  (intracellular)
   Genes: glyA
   KEGG R00588

11. phosphate:oxaloacetate carboxy-lyase (adding phosphate;phosphoenolpyruvate-forming), EC 4.1.1.31
   H(+) + oxaloacetate + phosphate ⇌ CO(2) + H2O + phosphoenolpyruvate  (intracellular)
   Genes: ppcA
   KEGG R00345

12. pyruvate:ferredoxin 2-oxidoreductase (CoA-acetylating), EC 1.2.7.-, 1.2.7.1
   H(+) + CO(2) + reduced ferredoxin + acetyl-CoA(4-) ⇌ CoA + oxidized ferredoxin + pyruvate  (intracellular)
   Genes: IGNI_RS06465 or IGNI_RS06470 or IGNI_RS06475 or porB or MetaCyc_GHYN_1291_MONOMER or MetaCyc_GHYN_1292_MONOMER or MetaCyc_GHYN_1293_MONOMER or MetaCyc_GHYN_1294_MONOMER
   KEGG R01196

13. ATP:pyruvate,water phosphotransferase, EC 2.7.9.2
   H2O + pyruvate + ATP ⇌ 2 H(+) + AMP + phosphoenolpyruvate + phosphate  (intracellular)
   Genes: ppsA or MetaCyc_GHYN_356_MONOMER or MetaCyc_GHYN_1144_MONOMER
   KEGG R00199

14. 2-phospho-D-glycerate hydro-lyase (phosphoenolpyruvate-forming), EC 4.2.1.11
   H2O + phosphoenolpyruvate ⇌ 2-phospho-D-glycerate  (intracellular)
   Genes: eno or MetaCyc_GHYN_1037_MONOMER
   KEGG R00658

15. 2-Phospho-D-glycerate 2,3-phosphomutase, EC 5.4.2.1, 5.4.2.4
   3-phospho-D-glycerate ⇌ 2-phospho-D-glycerate  (intracellular)
   Genes: IGNI_RS07120 or MetaCyc_GHYN_1419_MONOMER
   KEGG R01518

16. ATP:(R)-glycerate 2-phosphotransferase, EC 2.7.1.165, 2.7.1.31
   H(+) + 2-phospho-D-glycerate + ADP ⇌ D-glycerate + ATP  (intracellular)
   KEGG R08572

17. Formate:NAD+ oxidoreductase, EC 1.2.1.2
   formate + NAD(+) ⇌ NADH(2-) + CO(2)  (intracellular)
   Genes: IGNI_RS05665
   KEGG R00519

18. formate:NADP+ oxidoreductase, EC 1.2.1.2, 1.2.1.43
   formate + NADP(+) ⇌ CO(2) + NADPH  (intracellular)
   Genes: IGNI_RS05665
   KEGG R00134

19. (S)-malate:NAD+ oxidoreductase, EC 1.1.1.299, 1.1.1.37, 1.1.1.38
   H(+) + NADH(2-) + oxaloacetate ⇌ NAD(+) + (S)-malate  (intracellular)
   Genes: IGNI_RS06500 or MetaCyc_GHYN_1298_MONOMER
   KEGG R00342

20. 3-Phospho-D-glycerate:NAD+ 2-oxidoreductase, EC 1.1.1.95
   H(+) + NADH(2-) + 3-phospho-hydroxypyruvate ⇌ 3-phospho-D-glycerate + NAD(+)  (intracellular)
   Genes: IGNI_RS01980
   KEGG R01513

Genes: fbp, eno, MetaCyc_GHYN_1037_MONOMER, IGNI_RS07120, MetaCyc_GHYN_1419_MONOMER, IGNI_RS06465, IGNI_RS06470, IGNI_RS06475, porB, MetaCyc_GHYN_1291_MONOMER, MetaCyc_GHYN_1292_MONOMER, MetaCyc_GHYN_1293_MONOMER, MetaCyc_GHYN_1294_MONOMER, Igni_0256, IGNI_RS06500, MetaCyc_GHYN_1298_MONOMER, IGNI_RS01390, hxlB, IGNI_RS01980, IGNI_RS01255, IGNI_RS07915, glyA, MetaCyc_GHYN_1122_MONOMER, ppcA, ppsA, MetaCyc_GHYN_356_MONOMER, MetaCyc_GHYN_1144_MONOMER, IGNI_RS05665